Cholesterol metabolism in Homo sapiens
Subsystem of blankName (QuantitativeBiology/ai-hackathon-humangem), a genome-scale metabolic model of Homo sapiens. It holds 60 reactions and 31 genes.

- acetoacetyl-CoA + acetyl-CoA + H2O => CoA + H+ + HMG-CoA in the cytosol. acetyl-CoA:acetoacetyl-CoA C-acetyltransferase (thioester-hydrolysing, carboxymethyl-forming) (EC 2.3.3.10), encoded by HMGCS1. PMID 7913309, 11087424, 11108725, 1358203, 7893153.
- (R)-5-diphosphomevalonate + ATP => ADP + CO2 + isopentenyl-pPP + Pi in the cytosol. ATP:(R)-5-diphosphomevalonate carboxy-lyase (adding ATP (EC 4.1.1.33), encoded by MVD. PMID 8626466, 11108725, 12121718, 12520181, 12736493, 12913254, 14972328, 15467276, 17180682, 8626466, 9375384.
- dimethylallyl-PP + isopentenyl-pPP => geranyl-PP + PPi in the cytosol. Dimethylallyl-diphosphate:isopentenyl-diphosphate dimethylallyltranstransferase (EC 2.5.1.1, 2.5.1.10, 2.5.1.29), encoded by GGPS1 or FDPS. PMID 10026212, 9741684, 16684881, 11108725, 12121718, 17180682, 7295734, 8119922, 8188698.
- geranyl-PP + isopentenyl-pPP => farnesyl-PP + PPi in the cytosol. Geranyl-diphosphate:isopentenyl-diphosphate geranyltrans-transferase (EC 2.5.1.1, 2.5.1.10, 2.5.1.29), encoded by GGPS1 or FDPS. PMID 10026212, 9741684, 16684881, 11108725, 12121718, 17180682, 7295734, 8119922, 8188698.
- farnesyl-PP + isopentenyl-pPP => PPi + 2-Trans,6-Trans,10-Trans-Geranylgeranyl Diphosphate in the cytosol. Farnesyltranstransferase (EC 2.5.1.29), encoded by GGPS1. PMID 17477828, 17477829.
- H+ + NADH + O2 + provitamin D3 => 27alpha-hydroxy-7-dehydrocholesterol + H2O + NAD+ in the cytosol. MAR01531 (EC 1.14.13.15), encoded by CYP27A1. PMID 11254748, 12581873.
- H+ + NADPH + zymosterol => cholestenol + NADP+ in the cytosol. MAR01570 (EC 1.3.1.72), encoded by DHCR24. PMID 12162789, 9291139, 9638657.
- HMG-CoA => acetoacetate + acetyl-CoA in the mitochondria. (S)-3-hydroxy-3-methylglutaryl-CoA acetoacetate-lyase (acetyl-CoA-forming) (EC 4.1.3.4), encoded by HMGCL or HMGCLL1. PMID 8440722, 164460, 8440722.
- acetoacetate + ATP + CoA => acetoacetyl-CoA + AMP + PPi in the mitochondria. Acetoacetate:CoA ligase (AMP-forming) (EC 6.2.1.16), encoded by AACS. PMID 4073493.
- acetoacetyl-CoA + CoA <=> 2 acetyl-CoA in the peroxisome. acetyl-CoA:acetyl-CoA C-acetyltransferase (EC 2.3.1.9), encoded by ACAT2. PMID 10064897, 10806397, 1121274, 11330060, 15733928, 1679347, 16927236, 17236799, 1735445, 1979337, 3194209, 6131897, 6378901, 7911016, 8241273.
- 2 H+ + HMG-CoA + 2 NADPH => (R)-mevalonate + CoA + 2 NADP+ in the peroxisome. (R)-Mevalonate:NADP+ oxidoreductase (CoA acylating) (EC 1.1.1.34), encoded by HMGCR. PMID 10698924, 11108725, 12454262, 3745272, 3883347.
- (R)-mevalonate + ATP => ADP + H+ + (R)-5-phosphomevalonate in the peroxisome. Mevalonate Kinase (ATP) (EC 2.7.1.36), encoded by MVK. PMID 11111079.
- ATP + (R)-5-phosphomevalonate => ADP + (R)-5-diphosphomevalonate in the peroxisome. Phosphomevalonate Kinase (EC 2.7.4.2), encoded by PMVK. PMID 11111079.
- ATP + (R)-5-diphosphomevalonate => ADP + CO2 + isopentenyl-pPP + Pi in the peroxisome. Diphosphomevalonate Decarboxylase (EC 4.1.1.33), encoded by MVD. PMID 8188698.
- isopentenyl-pPP + dimethylallyl-PP => PPi + geranyl-PP in the peroxisome. Dimethylallyltranstransferase (EC 2.5.1.1), encoded by FDPS. PMID 8188698.
- isopentenyl-pPP + geranyl-PP => PPi + farnesyl-PP in the peroxisome. Geranyltranstransferase (EC 2.5.1.10), encoded by FDPS. PMID 8188698.
- isopentenyl-pPP <=> dimethylallyl-PP in the peroxisome. Isopentenyl-Diphosphate D-Isomerase (EC 5.3.3.2), encoded by IDI1 or IDI2. PMID 11111079.
- 2 H+ + 2 NADPH + HMG-CoA => CoA + 2 NADP+ + (R)-mevalonate in the endoplasmic reticulum. Hydroxymethylglutaryl Coenzyme A Reductase (Ir) (EC 1.1.1.88), encoded by HMGCR. PMID 2991281.
- HMG-CoA => acetyl-CoA + acetoacetate in the peroxisome. Hydroxymethylglutaryl Coenzyme A Lyase (EC 4.1.3.4), encoded by HMGCL. PMID 11111079.
- 2 H+ + lanosterol + 3 NADPH + 3 O2 => 4,4-dimethyl-5alpha-cholesta-8,14,24-trien-3beta-ol + formate + 4 H2O + 3 NADP+ in the cytosol. Cytochrome P450 Lanosterol 14-Alpha-Demethylase (NADP) (EC 1.14.14.1), encoded by CYP4F8. PMID 10405341.
- H+ + NADPH + O2 + lathosterol => 2 H2O + NADP+ + provitamin D3 in the endoplasmic reticulum. Lathosterol Oxidase (EC 1.3.3.2), encoded by SC5D or CYP7A1. PMID 10344195.
- H+ + NADPH + provitamin D3 => cholesterol + NADP+ in the endoplasmic reticulum. 7-Dehydrocholesterol Reductase (EC 1.3.1.21), encoded by DHCR7. PMID 15670717.
- cholesterol + H+ + NADPH + O2 <=> H2O + NADP+ + 20-hydroxycholesterol in the mitochondria. Cholesterol Monooxygenase, no gene assigned. PMID 1525048.
- H+ + NADPH + 2 farnesyl-PP => NADP+ + 2 PPi + squalene in the endoplasmic reticulum. Squalene Synthase (EC 2.5.1.21), encoded by FDFT1. PMID 1318747.
- H+ + NADPH + O2 + squalene => H2O + NADP+ + squalene 2,3-oxide in the endoplasmic reticulum. Squalene Epoxidase, Endoplasmic Reticular (NADP) (EC 1.14.99.7), encoded by SQLE. PMID 1964954.
- squalene 2,3-oxide => lanosterol in the endoplasmic reticulum. Lanosterol Synthase (EC 5.4.99.7), encoded by LSS. PMID 17925399, 17925400, 18830876, 18830877.
- 2 H+ + 3 NADPH + 3 O2 + lanosterol => formate + 4 H2O + 3 NADP+ + 4,4-dimethyl-5alpha-cholesta-8,14,24-trien-3beta-ol in the endoplasmic reticulum. Lanosterol, NADPH:Oxygen Oxidoreductase (14-Methyl Cleaving) (EC 1.14.13.70), encoded by CYP51A1. PMID 11969204, 7946524.
- H+ + NADPH + 4,4-dimethyl-5alpha-cholesta-8,14,24-trien-3beta-ol => NADP+ + 14-demethyllanosterol in the endoplasmic reticulum. C-14 Sterol Reductase (EC 1.3.1.70), encoded by TM7SF2. PMID 11969204, 16784888, 7946524.
- 3 H+ + 3 NADPH + 3 O2 + 14-demethyllanosterol => 4 H2O + 3 NADP+ + 4alpha-carboxy-4beta-methyl-5alpha-cholesta-8,24-dien-3beta-ol in the endoplasmic reticulum. C-4 Sterol Methyl Oxidase (4, 4-Dimethylzymosterol) (EC 4.2.1.17), encoded by MSMO1.
- NADP+ + 4alpha-carboxy-4beta-methyl-5alpha-cholesta-8,24-dien-3beta-ol => CO2 + H+ + NADPH + 3-keto-4-methylzymosterol in the endoplasmic reticulum. C-3 Sterol Dehydrogenase (4-Methylzymosterol), encoded by NSDHL. PMID 10710235, 14506130.
- NADP+ + O2 + 3-keto-4-methylzymosterol => CO2 + H+ + NADPH + Zymosterol Intermediate 2 in the endoplasmic reticulum. C-4 Methyl Sterol Oxidase, encoded by NSDHL.
- H+ + NADPH + Zymosterol Intermediate 2 => NADP+ + zymosterol in the endoplasmic reticulum. C-3 Sterol Keto Reductase (Zymosterol) (EC 4.2.1.17), encoded by HSD17B4. PMID 12829805.
- zymosterol => 5alpha-cholesta-7,24-dien-3beta-ol in the endoplasmic reticulum. 3-Beta-Hydroxysteroid-Delta (8), Delta (7)-Isomerase (EC 5.3.3.5), encoded by EBP. PMID 10391219.
- H+ + NADPH + O2 + 5alpha-cholesta-7,24-dien-3beta-ol => 2 H2O + NADP+ + 7-dehydrodesmosterol in the endoplasmic reticulum. Lathosterol Oxidase (EC 1.3.3.2), encoded by SC5D. PMID 10344195.
- H+ + NADPH + 7-dehydrodesmosterol => NADP+ + desmosterol in the endoplasmic reticulum. 7-Dehydrocholesterol Reductase (EC 1.3.1.21), encoded by DHCR7. PMID 9465114.
- FADH2 + desmosterol => cholesterol + FAD in the endoplasmic reticulum. 24-Dehydrocholesterol Reductase [Precursor] (EC 2.3.1.42), encoded by DHCR24. PMID 17984220, 19520779, 19520780.
- H+ + NADPH + desmosterol => cholesterol + NADP+ in the endoplasmic reticulum. Desmosterol Reductase, encoded by DHCR24. PMID 17015489, 18216769, 6833883, 11229876.
- NADP+ + lathosterol <=> H+ + NADPH + 5alpha-cholesta-7,24-dien-3beta-ol in the endoplasmic reticulum. Lanosterol D24-Reductase (EC 1.3.1.72), encoded by DHCR24. PMID 7946524.
- H+ + NADPH + zymosterol <=> NADP+ + cholestenol in the endoplasmic reticulum. Delta24-Sterol Reductase (EC 1.3.1.72), encoded by DHCR24. PMID 12162789, 9291139, 9638657.
- lathosterol <=> cholestenol in the endoplasmic reticulum. 5Alpha-Cholest-7-En-3Beta-Ol Delta7-Delta8-Isomerase (EC 5.3.3.5), encoded by EBP. PMID 10391219, 12133002, 4475632, 5810070.
- NAD+ + O2 + 3-keto-4-methylzymosterol => CO2 + H+ + NADH + Zymosterol Intermediate 2 in the endoplasmic reticulum. C-4 Methyl Sterol Oxidase, encoded by MSMO1 or NSDHL.
- 3 H+ + NADP+ + 3-keto-4-methylzymosterol <=> NADPH + 4alpha-methylzymosterol in the endoplasmic reticulum. Hydroxysteroid (17-Beta) Dehydrogenase 7 (EC 1.1.1.270), encoded by HSD17B7. PMID 10544267, 12732193, 12829805.
- 2 H2O + 4alpha-methylzymosterol => CO2 + 6 H+ + zymosterol in the endoplasmic reticulum. Biosynthesis of Steroids Enzyme Catalyzed, no gene assigned. PMID 11108725.
- NAD+ + 4alpha-carboxy-4beta-methyl-5alpha-cholesta-8,24-dien-3beta-ol => CO2 + H+ + NADH + 3-keto-4-methylzymosterol in the endoplasmic reticulum. C-3 Sterol Dehydrogenase (4-Methylzymosterol), encoded by NSDHL. PMID 12829805.
- H+ + NADPH + 2 O2 + 14-demethyllanosterol => 2 H2O + NADP+ + 4alpha-carboxy-4beta-methyl-5alpha-cholesta-8,24-dien-3beta-ol in the endoplasmic reticulum. Methylsterol Monooxygenase (EC 1.14.13.72), no gene assigned. PMID 14653780, 6299366, 7430141.
- 2 farnesyl-PP => PPi + presqualene-PP in the endoplasmic reticulum. Farnesyl-Diphosphate:Farnesyl-Diphosphate Farnesyltransferase (EC 2.5.1.21), encoded by FDFT1. PMID 11108725, 1527001, 17180682, 7864626, 8509416.
- H+ + NADPH + presqualene-PP => NADP+ + PPi + squalene in the endoplasmic reticulum. Presqualene Diphosphate:Farnesyl-Diphosphate Farnesyltransferase (EC 2.5.1.21), encoded by FDFT1. PMID 10449533, 1527001, 7864626, 8509416.
- H+ + NADPH + 7-dehydrodesmosterol <=> NADP+ + desmosterol in the nucleus. 7-Dehydrocholesterol Reductase (EC 1.3.1.21), encoded by DHCR7. PMID 11111101.
- H+ + NADPH + desmosterol <=> NADP+ + cholesterol in the nucleus. MAR03419 (EC 1.1.1.35), no gene assigned. PMID 11111101.
- H+ + NADPH + 4,4-Dimethylcholesta-8(9),14-Dien-3Beta-Ol <=> NADP+ + 4,4-dimethyl-5alpha-cholesta-8-en-3-beta-ol in the endoplasmic reticulum. Delta14-Sterol Reductase (EC 1.3.1.70), encoded by TM7SF2. PMID 11111101.
- 3 24,25-dihydrolanosterol + CO2 <=> 2 H2O + 3 4,4-Dimethylcholesta-8(9),14-Dien-3Beta-Ol + 4 One Carbon Unit in the cytosol. MAR03536, no gene assigned. PMID 11111101.
- H+ + NADPH + 4,4-Dimethylcholesta-8(9),14-Dien-3Beta-Ol <=> 4,4-dimethyl-5alpha-cholesta-8-en-3-beta-ol + NADP+ in the cytosol. Delta14-Sterol Reductase (EC 1.3.1.70), encoded by TM7SF2. PMID 11111101.
- CO2 + 3 lanosterol => 3 4,4-dimethyl-5alpha-cholesta-8,14,24-trien-3beta-ol + 2 H2O + 4 One Carbon Unit in the cytosol. MAR03598, no gene assigned. PMID 11111101.
- H2O + 1-Gamma-Linolenoyl-Cholesterol, Cholesterol-Ester (18:3, Delta 6, 9, 12) => cholesterol + gamma-linolenate + H+ in the lysosome. Hydrolysis of 1-Gamma-Linolenoyl-Cholesterol, Cholesterol-Ester (18:3, Delta 6, 9, 12) (EC 3.1.1.13), encoded by LIPA or CEL. PMID 377822.
- H2O + 1-Linoleoyl-Cholesterol, Cholesterol-Ester (18:2, Delta 9, 12) => cholesterol + H+ + linoleate in the lysosome. Hydrolysis of 1-Linoleoyl-Cholesterol, Cholesterol-Ester (18:2, Delta 9, 12) (EC 3.1.1.13), encoded by LIPA or CEL. PMID 377822.
- H2O + 1-Vaccenoyl-Cholesterol, Cholesterol-Ester (18:1, Delta 11) => cholesterol + cis-vaccenic acid + H+ in the lysosome. Hydrolysis of 1-Vaccenoyl-Cholesterol, Cholesterol-Ester (18:1, Delta 11) (EC 3.1.1.13), encoded by LIPA or CEL. PMID 377822.
- H2O + 1-Timnodnoyl-Cholesterol, Cholesterol-Ester (20:5, Delta 5,8,11,14,17) => cholesterol + EPA + H+ in the lysosome. Hydrolysis of 1-Timnodnoyl-Cholesterol, Cholesterol-Ester (20:5, Delta 5, 8, 11, 14, 17) (EC 3.1.1.13), encoded by LIPA or CEL. PMID 377822.
- H2O + Cholesteryl Arachidonate, Cholesterol-Ester (20:4, Delta 5,8,11,14) => arachidonate + cholesterol + H+ in the lysosome. Hydrolysis of Cholesteryl Arachidonate, Cholesterol-Ester (20:4, Delta 5, 8, 11, 14) (EC 3.1.1.13), encoded by LIPA or CEL. PMID 377822.
- H2O + Cholesteryl Docosahexanoate, Cholesterol-Ester (22:6, Delta 4,7,10,13,16,19) => cholesterol + DHA + H+ in the lysosome. Hydrolysis of Cholesteryl Docosahexanoate, Cholesterol-Ester (22:6, Delta 4, 7, 10, 13, 16, 19) (EC 3.1.1.13), encoded by LIPA or CEL. PMID 377822.
- (R)-mevalonate + H+ => H2O + Mevalonate-Lactone in the cytosol. Formation of Mevalonate-Lactone, no gene assigned. PMID 11522061.

Genes: HMGCS1, MVD, GGPS1, FDPS, CYP27A1, DHCR24, AACS, HMGCL, HMGCLL1, ACAT2, HMGCR, TM7SF2, NSDHL, HSD17B4, MSMO1, DHCR7, EBP, IDI1, IDI2, CYP4F8, LSS, SC5D, CYP7A1, MVK, PMVK, SQLE, FDFT1, CYP51A1, HSD17B7, LIPA, CEL